Metabolic pathways - Psychrobacillus sp. INOP01 (part 6 of 7)
KEGG pathway psyb01100
Organism: Psychrobacillus sp. INOP01 (Prokaryotes > Bacteria > Bacilli > Psychrobacillus)
Projected from a reference pathway through KEGG orthologs, so not all of it need apply to this organism.

Further reactions:
* Dimethylallyl diphosphate <=> tRNA containing 6-isopentenyladenosine. Dimethylallyl diphosphate + tRNA adenine <=> Diphosphate + tRNA containing 6-isopentenyladenosine (R01122, EC 2.5.1.75). Catalysed by tRNA dimethylallyltransferase: miaA (KD050_19030).
* 3-Methyl-2-oxobutanoic acid <=> L-Valine. L-Valine + H2O + NAD+ <=> 3-Methyl-2-oxobutanoic acid + Ammonia + NADH + H+ (R01434, EC 1.4.1.9). Catalysed by leucine dehydrogenase: bcd (KD050_01815).
* 3-Methyl-2-oxobutanoic acid <=> [Dihydrolipoyllysine-residue (2-methylpropanoyl)transferase] S-(2-methylpropanoyl)dihydrolipoyllysine. 3-Methyl-2-oxobutanoic acid + Enzyme N6-(lipoyl)lysine <=> [Dihydrolipoyllysine-residue (2-methylpropanoyl)transferase] S-(2-methylpropanoyl)dihydrolipoyllysine + CO2 (R01701, EC 1.2.4.4). Catalysed by 2-oxoisovalerate dehydrogenase E1 component subunit alpha: KD050_01805; 2-oxoisovalerate dehydrogenase E1 component subunit beta: KD050_01800.
* 2-Oxobutanoate <=> 2-(alpha-Hydroxypropyl)thiamine diphosphate. 2-Oxobutanoate + Thiamin diphosphate <=> 2-(alpha-Hydroxypropyl)thiamine diphosphate + CO2 (R10996, EC 1.2.4.4). Catalysed by 2-oxoisovalerate dehydrogenase E1 component subunit alpha: KD050_01805; 2-oxoisovalerate dehydrogenase E1 component subunit beta: KD050_01800.
* 2-(alpha-Hydroxypropyl)thiamine diphosphate <=> Enzyme N6-(S-propyldihydrolipoyl)lysine. 2-(alpha-Hydroxypropyl)thiamine diphosphate + Enzyme N6-(lipoyl)lysine <=> Enzyme N6-(S-propyldihydrolipoyl)lysine + Thiamin diphosphate (R10997, EC 1.2.4.4). Catalysed by 2-oxoisovalerate dehydrogenase E1 component subunit alpha: KD050_01805; 2-oxoisovalerate dehydrogenase E1 component subunit beta: KD050_01800.
* (S)-3-Methyl-2-oxopentanoic acid <=> L-Isoleucine. L-Isoleucine + NAD+ + H2O <=> (S)-3-Methyl-2-oxopentanoic acid + Ammonia + NADH + H+ (R02196, EC 1.4.1.9). Catalysed by leucine dehydrogenase: bcd.
* (S)-3-Methyl-2-oxopentanoic acid <=> [Dihydrolipoyllysine-residue (2-methylpropanoyl)transferase] S-(2-methylbutanoyl)dihydrolipoyllysine. (S)-3-Methyl-2-oxopentanoic acid + Enzyme N6-(lipoyl)lysine <=> [Dihydrolipoyllysine-residue (2-methylpropanoyl)transferase] S-(2-methylbutanoyl)dihydrolipoyllysine + CO2 (R04225, EC 1.2.4.4). Catalysed by 2-oxoisovalerate dehydrogenase E1 component subunit alpha: KD050_01805; 2-oxoisovalerate dehydrogenase E1 component subunit beta: KD050_01800.
* (S)-2-Methylbutanoyl-CoA <=> [Dihydrolipoyllysine-residue (2-methylpropanoyl)transferase] S-(2-methylbutanoyl)dihydrolipoyllysine. (S)-2-Methylbutanoyl-CoA + Enzyme N6-(dihydrolipoyl)lysine <=> CoA + [Dihydrolipoyllysine-residue (2-methylpropanoyl)transferase] S-(2-methylbutanoyl)dihydrolipoyllysine (R03174, EC 2.3.1.168). Catalysed by 2-oxoisovalerate dehydrogenase E2 component (dihydrolipoyl transacylase): KD050_01795.
* D-Fructose <=> D-Fructose 6-phosphate. ATP + D-Fructose <=> ADP + D-Fructose 6-phosphate (R00760, EC 2.7.1.4). Catalysed by fructokinase: KD050_16830.
* D-Fructose 1-phosphate <=> Glycerone phosphate. D-Fructose 1-phosphate <=> Glycerone phosphate + D-Glyceraldehyde (R02568, EC 4.1.2.13). Catalysed by fructose-bisphosphate aldolase, class II: KD050_14405.
* alpha-D-Glucose <=> beta-D-Glucose (R01602, EC 5.1.3.3). Catalysed by aldose 1-epimerase: KD050_01385, KD050_12780.
* beta-D-Glucose <=> beta-D-Glucose 6-phosphate. ATP + beta-D-Glucose <=> ADP + beta-D-Glucose 6-phosphate (R01600, EC 2.7.1.2). Catalysed by glucokinase: KD050_01365, KD050_12175.
* alpha-D-Glucose <=> Dextrin. Dextrin + H2O <=> D-Glucose + Dextrin (R01791, EC 3.2.1.10). Catalysed by oligo-1,6-glucosidase: KD050_12170.
* alpha-D-Glucose 6-phosphate <=> alpha-D-Glucose. Protein N(pi)-phospho-L-histidine + D-Glucose <=> Protein histidine + alpha-D-Glucose 6-phosphate (R02738, EC 2.7.1.199). Catalysed by sugar PTS system EIIA component: KD050_07160.
* CTP <=> CMP. CTP + H2O <=> CMP + Diphosphate (R00515, EC 3.6.1.-). Catalysed by nucleoside triphosphate pyrophosphatase: maf (KD050_02770).
* Cytidine <=> Uridine. Cytidine + H2O <=> Uridine + Ammonia (R01878, EC 3.5.4.5). Catalysed by cytidine deaminase: KD050_02255.
* Uracil <=> Pseudouridine 5'-phosphate. Uracil + D-Ribose 5-phosphate <=> Pseudouridine 5'-phosphate + H2O (R01055, EC 4.2.1.70). Catalysed by pseudouridylate synthase: KD050_06175.
* Cytidine <=> Cytosine. Cytidine + Orthophosphate <=> Cytosine + alpha-D-Ribose 1-phosphate (R02296, EC 2.4.2.2). Catalysed by pyrimidine-nucleoside phosphorylase: KD050_19170.
* CMP <=> Cytidine. ATP + Cytidine <=> ADP + CMP (R00513, EC 2.7.1.48). Catalysed by uridine kinase: udk (KD050_02490), KD050_03645.
* CMP <=> Cytidine. UTP + Cytidine <=> UDP + CMP (R00516). Catalysed by uridine kinase: udk, KD050_03645.
* CMP <=> Cytidine. GTP + Cytidine <=> GDP + CMP (R00517, EC 2.7.1.48). Catalysed by uridine kinase: udk, KD050_03645.
* CMP <=> Cytidine. dATP + Cytidine <=> dADP + CMP (R01548). Catalysed by uridine kinase: udk, KD050_03645.
* CMP <=> Cytidine. dGTP + Cytidine <=> dGDP + CMP (R02091). Catalysed by uridine kinase: udk, KD050_03645.
* CMP <=> Cytidine. dCTP + Cytidine <=> dCDP + CMP (R02371). Catalysed by uridine kinase: udk, KD050_03645.
* CMP <=> Cytidine. dUTP + Cytidine <=> dUDP + CMP (R02372). Catalysed by uridine kinase: udk, KD050_03645.
* CDP <=> CMP. ATP + CMP <=> ADP + CDP (R00512, EC 2.7.4.25). Catalysed by CMP/dCMP kinase: KD050_19335.
* dUDP <=> dUMP. ATP + dUMP <=> ADP + dUDP (R02098, EC 2.7.4.9). Catalysed by dTMP kinase: KD050_11040.
* dUMP <=> dCMP. dCMP + H2O <=> dUMP + Ammonia (R01663, EC 3.5.4.12). Catalysed by dCMP deaminase: KD050_02410.
* L-Lysine <=> L-2-Aminoadipate 6-semialdehyde. L-Lysine + NAD+ + H2O <=> L-2-Aminoadipate 6-semialdehyde + NADH + Ammonia + H+ (R00446, EC 1.4.1.18). Catalysed by lysine 6-dehydrogenase: KD050_13760.
* Glutaryl-CoA <=> Glutaconyl-1-CoA. Glutaryl-CoA + Acceptor <=> Glutaconyl-1-CoA + Reduced acceptor (R05579, EC 1.3.99.32). Catalysed by glutaryl-CoA dehydrogenase (non-decarboxylating): KD050_13765.
* D-Lysine <=> 6-Amino-2-oxohexanoate. D-Lysine + 2-Oxo acid <=> 6-Amino-2-oxohexanoate + D-Amino acid (R02851, EC 2.6.1.21). Catalysed by D-alanine transaminase: dat.
* L-Serine <=> D-Serine (R00589, EC 5.1.1.10). Catalysed by amino-acid racemase: KD050_01130.
* D-Serine <=> Pyruvate. D-Serine <=> Pyruvate + Ammonia (R00221, EC 4.3.1.18). Catalysed by D-serine dehydratase: KD050_11630.
* L-Serine <=> Dehydroalanine. L-Serine <=> Dehydroalanine + H2O (R00590, EC 4.3.1.17). Catalysed by L-serine dehydratase: sdaAB, sdaAA.
* L-Serine <=> 5,10-Methylenetetrahydromethanopterin. L-Serine + 5,6,7,8-Tetrahydromethanopterin <=> 5,10-Methylenetetrahydromethanopterin + Glycine + H2O (R09099, EC 2.1.2.1). Catalysed by glycine hydroxymethyltransferase: KD050_14485.
* Chitobiose <=> N-Acetyl-D-glucosamine. Chitobiose + H2O <=> 2 N-Acetyl-D-glucosamine (R00022, EC 3.2.1.52). Catalysed by beta-N-acetylhexosaminidase: nagZ (KD050_07635), nagZ (KD050_08900); hexosaminidase: KD050_12505.
* Uroporphyrinogen I <=> Coproporphyrinogen I. Uroporphyrinogen I <=> Coproporphyrinogen I + 4 CO2 (R04972, EC 4.1.1.37). Catalysed by uroporphyrinogen decarboxylase: hemE.
* Heme <=> Heme O. Heme + H2O + trans,trans-Farnesyl diphosphate <=> Heme O + Diphosphate (R07411, EC 2.5.1.141). Catalysed by heme o synthase: KD050_16965.
* Heme O <=> Heme A. Heme O + H2O + 2 Acceptor <=> Heme A + 2 Reduced acceptor (R07412, EC 1.17.99.9). Catalysed by heme a synthase: KD050_16960.
* L-Proline <=> Hydroxyproline. L-Proline + 2-Oxoglutarate + Oxygen <=> Hydroxyproline + Succinate + CO2 (R01252, EC 1.14.11.2). Catalysed by prolyl 4-hydroxylase: KD050_04885.
* Hydroxyproline <=> L-1-Pyrroline-3-hydroxy-5-carboxylate. Hydroxyproline + NAD+ <=> L-1-Pyrroline-3-hydroxy-5-carboxylate + NADH + H+ (R03291, EC 1.5.1.2). Catalysed by pyrroline-5-carboxylate reductase: proC.
* Hydroxyproline <=> L-1-Pyrroline-3-hydroxy-5-carboxylate. Hydroxyproline + NADP+ <=> L-1-Pyrroline-3-hydroxy-5-carboxylate + NADPH + H+ (R03293, EC 1.5.1.2). Catalysed by pyrroline-5-carboxylate reductase: proC.
* alpha-D-Ribose 1-phosphate <=> D-Ribose 5-phosphate (R01057, EC 5.4.2.2, 5.4.2.7). Catalysed by phosphoglucomutase: KD050_05725; phosphopentomutase: deoB (KD050_19165).
* UMP <=> UTP. UTP + H2O <=> UMP + Diphosphate (R00662, EC 3.6.1.-). Catalysed by nucleoside triphosphate pyrophosphatase: maf.
* UMP <=> Uracil. UMP + Diphosphate <=> Uracil + 5-Phospho-alpha-D-ribose 1-diphosphate (R00966, EC 2.4.2.9). Catalysed by uracil phosphoribosyltransferase: upp (KD050_14490); pyrimidine operon attenuation protein / uracil phosphoribosyltransferase: pyrR (KD050_17260).
* UMP <=> Uridine. UTP + Uridine <=> UDP + UMP (R00967). Catalysed by uridine kinase: udk, KD050_03645.
* UMP <=> Uridine. GTP + Uridine <=> GDP + UMP (R00968, EC 2.7.1.48). Catalysed by uridine kinase: udk, KD050_03645.
* UMP <=> Uridine. ITP + Uridine <=> IDP + UMP (R00970). Catalysed by uridine kinase: udk, KD050_03645.
* UMP <=> Uridine. dGTP + Uridine <=> dGDP + UMP (R01880). Catalysed by uridine kinase: udk, KD050_03645.
* UMP <=> Uridine. dTTP + Uridine <=> dTDP + UMP (R02097). Catalysed by uridine kinase: udk, KD050_03645.
* UMP <=> Uridine. dCTP + Uridine <=> dCDP + UMP (R02327). Catalysed by uridine kinase: udk, KD050_03645.
* UMP <=> Uridine. dUTP + Uridine <=> dUDP + UMP (R02332). Catalysed by uridine kinase: udk, KD050_03645.
* Thiamin diphosphate <=> Thiamin monophosphate. Thiamin diphosphate + H2O <=> Thiamin monophosphate + Orthophosphate (R00615, EC 3.6.1.-). Catalysed by ribosome biogenesis GTPase / thiamine phosphate phosphatase: rsgA.
* Thiamin diphosphate <=> Thiamin triphosphate. Thiamin diphosphate + ADP <=> Thiamin triphosphate + AMP (R11319, EC 2.7.4.3). Catalysed by adenylate kinase: KD050_09810.
* Inositol 1-phosphate <=> myo-Inositol. Inositol 1-phosphate + H2O <=> myo-Inositol + Orthophosphate (R01185, EC 3.1.3.25). Catalysed by myo-inositol-1(or 4)-monophosphatase: KD050_16915.
* Links Menaquinol and Menaquinone. 2 Menaquinol + Oxygen + n H+ <=> 2 Menaquinone + 2 H2O + n H+ (R09492, EC 7.1.1.5). Catalysed by cytochrome aa3-600 menaquinol oxidase subunit II: qoxA (KD050_13295); cytochrome aa3-600 menaquinol oxidase subunit I: qoxB (KD050_13290); cytochrome aa3-600 menaquinol oxidase subunit III: qoxC (KD050_13285); cytochrome aa3-600 menaquinol oxidase subunit IV: qoxD (KD050_13280).
* Menaquinone <=> Menaquinol. Menaquinone + H+ + NADH <=> Menaquinol + NAD+ (R02964, EC 1.6.5.2). Catalysed by NAD(P)H dehydrogenase (quinone): KD050_07845.
* 2-Polyprenyl-6-methoxy-1,4-benzoquinone <=> 2-Polyprenyl-3-methyl-6-methoxy-1,4-benzoquinone. 2-Polyprenyl-6-methoxy-1,4-benzoquinone + S-Adenosyl-L-methionine <=> 2-Polyprenyl-3-methyl-6-methoxy-1,4-benzoquinone + S-Adenosyl-L-homocysteine (R08774). Catalysed by demethylmenaquinone methyltransferase / 2-methoxy-6-polyprenyl-1,4-benzoquinol methylase: KD050_19395.
* Links Ubiquinol and Ubiquinone. 2 Ubiquinol + Oxygen + 4 H+ <=> 2 Ubiquinone + 2 H2O + 4 H+ (R11325, EC 7.1.1.7). Catalysed by cytochrome bd ubiquinol oxidase subunit I: KD050_06795; cytochrome bd ubiquinol oxidase subunit II: KD050_06790.
* L-Homocysteine <=> Hydrogen sulfide. L-Homocysteine + H2O <=> Hydrogen sulfide + Ammonia + 2-Oxobutanoate (R01283, EC 4.4.1.2). Catalysed by cystathionine gamma-lyase / homocysteine desulfhydrase: KD050_05310.
* meso-2,6-Diaminoheptanedioate <=> UDP-N-acetylmuramoyl-L-alanyl-gamma-D-glutamyl-meso-2,6-diaminopimelate. ATP + UDP-N-acetylmuramoyl-L-alanyl-D-glutamate + meso-2,6-Diaminoheptanedioate <=> ADP + Orthophosphate + UDP-N-acetylmuramoyl-L-alanyl-gamma-D-glutamyl-meso-2,6-diaminopimelate (R02788, EC 6.3.2.13). Catalysed by UDP-N-acetylmuramoyl-L-alanyl-D-glutamate--2,6-diaminopimelate ligase: KD050_01535, murE (KD050_10285), KD050_17020.
* UDP-N-acetylmuramoyl-L-alanyl-gamma-D-glutamyl-meso-2,6-diaminopimelate <=> UDP-N-acetylmuramoyl-L-alanyl-D-glutamyl-6-carboxy-L-lysyl-D-alanyl-D-alanine. ATP + UDP-N-acetylmuramoyl-L-alanyl-gamma-D-glutamyl-meso-2,6-diaminopimelate + D-Alanyl-D-alanine <=> ADP + Orthophosphate + UDP-N-acetylmuramoyl-L-alanyl-D-glutamyl-6-carboxy-L-lysyl-D-alanyl-D-alanine (R04617, EC 6.3.2.10). Catalysed by UDP-N-acetylmuramoyl-tripeptide--D-alanyl-D-alanine ligase: KD050_08220, KD050_12190, KD050_12200, KD050_12220.
* UDP-N-acetylmuramoyl-L-alanyl-D-glutamyl-6-carboxy-L-lysyl-D-alanyl-D-alanine <=> Undecaprenyl-diphospho-N-acetylmuramoyl-L-alanyl-D-glutamyl-meso-2,6-diaminopimeloyl-D-alanyl-D-alanine. UDP-N-acetylmuramoyl-L-alanyl-D-glutamyl-6-carboxy-L-lysyl-D-alanyl-D-alanine + di-trans,poly-cis-Undecaprenyl phosphate <=> UMP + Undecaprenyl-diphospho-N-acetylmuramoyl-L-alanyl-D-glutamyl-meso-2,6-diaminopimeloyl-D-alanyl-D-alanine (R05630, EC 2.7.8.13). Catalysed by phospho-N-acetylmuramoyl-pentapeptide-transferase: mraY (KD050_17155).
* Undecaprenyl-diphospho-N-acetylmuramoyl-L-alanyl-D-glutamyl-meso-2,6-diaminopimeloyl-D-alanyl-D-alanine <=> Undecaprenyl-diphospho-N-acetylmuramoyl-(N-acetylglucosamine)-L-alanyl-D-glutamyl-meso-2,6-diaminopimeloyl-D-alanyl-D-alanine. Undecaprenyl-diphospho-N-acetylmuramoyl-L-alanyl-D-glutamyl-meso-2,6-diaminopimeloyl-D-alanyl-D-alanine + UDP-N-acetyl-alpha-D-glucosamine <=> Undecaprenyl-diphospho-N-acetylmuramoyl-(N-acetylglucosamine)-L-alanyl-D-glutamyl-meso-2,6-diaminopimeloyl-D-alanyl-D-alanine + UDP (R05032, EC 2.4.1.227). Catalysed by UDP-N-acetylglucosamine--N-acetylmuramyl-(pentapeptide) pyrophosphoryl-undecaprenol N-acetylglucosamine transferase: KD050_20365.
* Sucrose <=> D-Glucose + D-Fructose. Sucrose + H2O <=> D-Fructose + D-Glucose (R00801, EC 3.2.1.10, 3.2.1.20). Catalysed by oligo-1,6-glucosidase: KD050_12170; alpha-glucosidase: KD050_00310.
* alpha,alpha-Trehalose <=> D-Glucose. alpha,alpha-Trehalose + Orthophosphate <=> D-Glucose + beta-D-Glucose 1-phosphate (R02727, EC 2.4.1.64). Catalysed by alpha,alpha-trehalose phosphorylase: KD050_01445.
* Cellobiose <=> D-Glucose. Cellobiose + H2O <=> 2 D-Glucose (R00306, EC 3.2.1.21). Catalysed by beta-glucosidase: KD050_04665.
* Cellodextrin <=> Cellobiose. Cellodextrin + (n-2) H2O <=> (n-2) D-Glucose + Cellobiose (R02887, EC 3.2.1.21). Catalysed by beta-glucosidase: KD050_04665.
* beta-D-Glucoside <=> D-Glucose. beta-D-Glucoside + H2O <=> D-Glucose + ROH (R03527, EC 3.2.1.21). Catalysed by beta-glucosidase: KD050_04665.
* 5-Dehydro-4-deoxy-D-glucarate <=> 2,5-Dioxopentanoate. 5-Dehydro-4-deoxy-D-glucarate <=> 2,5-Dioxopentanoate + H2O + CO2 (R02279, EC 4.2.1.41). Catalysed by 5-dehydro-4-deoxyglucarate dehydratase: kdgD (KD050_15165).
* 2,5-Dioxopentanoate <=> 2-Oxoglutarate. 2,5-Dioxopentanoate + NAD+ + H2O <=> 2-Oxoglutarate + NADH + H+ (R11768, EC 1.2.1.-). Catalysed by alpha-ketoglutaric semialdehyde dehydrogenase: KD050_13755.
* O-Succinyl-L-homoserine <=> 2-Oxobutanoate. O-Succinyl-L-homoserine + H2O <=> 2-Oxobutanoate + Succinate + Ammonia (R00999, EC 2.5.1.48). Catalysed by cystathionine gamma-synthase: KD050_13720.
* O-Succinyl-L-homoserine <=> L-Homocysteine. O-Succinyl-L-homoserine + Hydrogen sulfide <=> L-Homocysteine + Succinate (R01288, EC 2.5.1.48). Catalysed by cystathionine gamma-synthase: KD050_13720.
* L-Formylkynurenine <=> Formylanthranilate. L-Formylkynurenine + H2O <=> Formylanthranilate + L-Alanine (R03936, EC 3.7.1.3). Catalysed by kynureninase: kynU.
* Formylanthranilate <=> Anthranilate. Formylanthranilate + H2O <=> Formate + Anthranilate (R00988, EC 3.5.1.9). Catalysed by arylformamidase: kynB.
* Anthranilate <=> L-Kynurenine. L-Kynurenine + H2O <=> Anthranilate + L-Alanine (R00987, EC 3.7.1.3). Catalysed by kynureninase: kynU.
* 3-Hydroxyanthranilate <=> Cinnavalininate. 2 3-Hydroxyanthranilate + 4 Oxygen <=> Cinnavalininate + 2 Superoxide + 2 Hydrogen peroxide + 2 H+ (R02670, EC 1.11.1.6). Catalysed by catalase: KD050_05120, KD050_07035, KD050_09105, KD050_19715.
* Nicotinate D-ribonucleotide <=> Nicotinate. Nicotinate D-ribonucleotide + Diphosphate + ADP + Orthophosphate <=> Nicotinate + 5-Phospho-alpha-D-ribose 1-diphosphate + ATP + H2O + H+ (R01724, EC 6.3.4.21). Catalysed by nicotinate phosphoribosyltransferase: KD050_07005, KD050_12750.
* Nicotinate D-ribonucleoside <=> Nicotinate. Nicotinate D-ribonucleoside + Orthophosphate <=> Nicotinate + alpha-D-Ribose 1-phosphate + H+ (R02295, EC 2.4.2.1). Catalysed by purine-nucleoside phosphorylase: KD050_12610; purine-nucleoside phosphorylase: deoD.
* NAD+ <=> NADP+. ATP + NAD+ <=> ADP + NADP+ (R00104, EC 2.7.1.23). Catalysed by NAD+ kinase: KD050_03440, KD050_16480.
* dGDP <=> dGTP. dGTP + Pyruvate <=> dGDP + Phosphoenolpyruvate (R01858, EC 2.7.1.40). Catalysed by pyruvate kinase: pyk.
* dGDP <=> dGMP. ATP + dGMP <=> ADP + dGDP (R02090, EC 2.7.4.8). Catalysed by guanylate kinase: gmk.
* dCDP <=> dCMP. ATP + dCMP <=> ADP + dCDP (R01665, EC 2.7.4.25). Catalysed by CMP/dCMP kinase: KD050_19335.
* 4-Methyl-2-oxopentanoate <=> L-Leucine. L-Leucine + H2O + NAD+ <=> 4-Methyl-2-oxopentanoate + Ammonia + NADH + H+ (R01088, EC 1.4.1.9). Catalysed by leucine dehydrogenase: bcd.
* Links Enzyme N6-(lipoyl)lysine + 4-Methyl-2-oxopentanoate and [Dihydrolipoyllysine-residue (2-methylpropanoyl)transferase] S-(3-methylbutanoyl)dihydrolipoyllysine. 4-Methyl-2-oxopentanoate + Enzyme N6-(lipoyl)lysine <=> [Dihydrolipoyllysine-residue (2-methylpropanoyl)transferase] S-(3-methylbutanoyl)dihydrolipoyllysine + CO2 (R01702, EC 1.2.4.4). Catalysed by 2-oxoisovalerate dehydrogenase E1 component subunit alpha: KD050_01805; 2-oxoisovalerate dehydrogenase E1 component subunit beta: KD050_01800.
* L-Alanine <=> Pyruvate. L-Alanine + NAD+ + H2O <=> Pyruvate + Ammonia + NADH + H+ (R00396, EC 1.4.1.1). Catalysed by alanine dehydrogenase: ald (KD050_03395).
* L-Alanine <=> D-Alanine (R00401, EC 5.1.1.1). Catalysed by alanine racemase: alr (KD050_08180).
* 2,3-Dihydroxytoluene <=> 2-Hydroxy-6-keto-2,4-heptadienoate. 2,3-Dihydroxytoluene + Oxygen <=> 2-Hydroxy-6-keto-2,4-heptadienoate (R04089, EC 1.13.11.2). Catalysed by catechol 2,3-dioxygenase: KD050_16165.
* N(omega)-Hydroxyarginine <=> Nitric oxide. 2 N(omega)-Hydroxyarginine + Reduced flavodoxin + 2 Oxygen <=> 2 L-Citrulline + 2 Nitric oxide + Oxidized flavodoxin + 2 H2O (R11713, EC 1.14.14.47). Catalysed by nitric-oxide synthase, bacterial: KD050_18970.
* L-Arginine <=> D-Arginine (R00567, EC 5.1.1.10). Catalysed by amino-acid racemase: KD050_01130.
* D-Arginine <=> 5-Guanidino-2-oxopentanoate. D-Arginine + 2-Oxo acid <=> 5-Guanidino-2-oxopentanoate + D-Amino acid (R02924, EC 2.6.1.21). Catalysed by D-alanine transaminase: dat.
* L-Arginine <=> N(omega)-Hydroxyarginine. 2 L-Arginine + 2 Reduced flavodoxin + 2 Oxygen <=> 2 N(omega)-Hydroxyarginine + 2 Oxidized flavodoxin + 2 H2O (R11712, EC 1.14.14.47). Catalysed by nitric-oxide synthase, bacterial: KD050_18970.
* L-Citrulline <=> L-Arginine. 2 L-Arginine + 3 Reduced flavodoxin + 4 Oxygen <=> 2 L-Citrulline + 2 Nitric oxide + 3 Oxidized flavodoxin + 4 H2O (R11711, EC 1.14.14.47). Catalysed by nitric-oxide synthase, bacterial: KD050_18970.
* Indole <=> L-Tryptophan. L-Serine + Indole <=> L-Tryptophan + H2O (R00674, EC 4.2.1.20). Catalysed by tryptophan synthase alpha chain: trpA; tryptophan synthase beta chain: trpB.
* Pyridoxamine phosphate <=> Pyridoxamine. ATP + Pyridoxamine <=> ADP + Pyridoxamine phosphate (R02493, EC 2.7.1.35). Catalysed by pyridoxine kinase: thiD.
* O-Phospho-L-serine <=> L-Cysteine. O-Phospho-L-serine + Hydrogen sulfide <=> L-Cysteine + Orthophosphate (R07274, EC 2.5.1.47). Catalysed by cysteine synthase: KD050_09515, cysK.
* Thiamine <=> 5-(2-Hydroxyethyl)-4-methylthiazole + 4-Amino-5-hydroxymethyl-2-methylpyrimidine. Thiamine + H2O <=> 4-Amino-5-hydroxymethyl-2-methylpyrimidine + 5-(2-Hydroxyethyl)-4-methylthiazole + H+ (R02133, EC 3.5.99.2). Catalysed by thiaminase (transcriptional activator TenA): tenA (KD050_21005).
* 4-Amino-5-aminomethyl-2-methylpyrimidine <=> 4-Amino-5-hydroxymethyl-2-methylpyrimidine. 4-Amino-5-aminomethyl-2-methylpyrimidine + H2O <=> 4-Amino-5-hydroxymethyl-2-methylpyrimidine + Ammonia (R09993, EC 3.5.99.2). Catalysed by thiaminase (transcriptional activator TenA): tenA.
* Thymine <=> Thymidine. Thymidine + Orthophosphate <=> Thymine + 2-Deoxy-D-ribose 1-phosphate (R01570, EC 2.4.2.2). Catalysed by pyrimidine-nucleoside phosphorylase: KD050_19170.
* Thymidine <=> dTMP. ATP + Thymidine <=> ADP + dTMP (R01567, EC 2.7.1.21). Catalysed by thymidine kinase: KD050_14435.
* dTTP <=> dTMP. dTTP + H2O <=> dTMP + Diphosphate (R11323, EC 3.6.1.-). Catalysed by nucleoside triphosphate pyrophosphatase: maf.
* 7,8-Diaminononanoate <=> 8-Amino-7-(carboxyamino)nonanoate. 7,8-Diaminononanoate + CO2 <=> 8-Amino-7-(carboxyamino)nonanoate (R12933, EC 6.3.3.3). Catalysed by dethiobiotin synthetase: bioD.
* 3-Hydroxypimeloyl-CoA <=> 3-Oxopimeloyl-CoA. 3-Hydroxypimeloyl-CoA + NAD+ <=> 3-Oxopimeloyl-CoA + NADH + H+ (R05305, EC 1.1.1.35). Catalysed by 3-hydroxyacyl-CoA dehydrogenase: KD050_04525.
* 3-Oxopimeloyl-CoA <=> Glutaryl-CoA. 3-Oxopimeloyl-CoA + CoA <=> Glutaryl-CoA + Acetyl-CoA (R05586, EC 2.3.1.16). Catalysed by acetyl-CoA acyltransferase: KD050_04520, KD050_13695.
* Biotin <=> Biotinyl-5'-AMP. ATP + Biotin <=> Diphosphate + Biotinyl-5'-AMP (R01074, EC 6.3.4.15). Catalysed by BirA family transcriptional regulator, biotin operon repressor / biotin---[acetyl-CoA-carboxylase] ligase: KD050_19515.
* Biotinyl-5'-AMP <=> Holo-[carboxylase]. Biotinyl-5'-AMP + Apo-[carboxylase] <=> AMP + Holo-[carboxylase] (R05145, EC 6.3.4.15). Catalysed by BirA family transcriptional regulator, biotin operon repressor / biotin---[acetyl-CoA-carboxylase] ligase: KD050_19515.
* (S)-Allantoin <=> (R)(-)-Allantoin (R03925, EC 5.1.99.3). Catalysed by allantoin racemase: KD050_15105.
* HCO3- <=> CO2. HCO3- + H+ <=> CO2 + H2O (R10092, EC 4.2.1.1). Catalysed by carbonic anhydrase: KD050_06205; carbonic anhydrase: KD050_03915.
* Starch <=> Dextrin. Starch <=> Dextrin + Maltose (R02112, EC 3.2.1.133). Catalysed by cyclomaltodextrinase / maltogenic alpha-amylase / neopullulanase: KD050_00335.
* Cyclomaltodextrin <=> Maltodextrin. Cyclomaltodextrin + H2O <=> Maltodextrin (R03122, EC 3.2.1.54). Catalysed by cyclomaltodextrinase / maltogenic alpha-amylase / neopullulanase: KD050_00335.
* Maltodextrin <=> Maltose. Maltodextrin + H2O <=> Maltose (R11262, EC 3.2.1.133). Catalysed by cyclomaltodextrinase / maltogenic alpha-amylase / neopullulanase: KD050_00335.
* Maltose <=> D-Glucose. Maltose + H2O <=> 2 D-Glucose (R00028, EC 3.2.1.20). Catalysed by alpha-glucosidase: KD050_00310.
* Tetrahydrobiopterin <=> 7,8-Dihydrobiopterin. Tetrahydrobiopterin + NADP+ <=> 7,8-Dihydrobiopterin + NADPH + H+ (R11765, EC 1.5.1.3). Catalysed by dihydrofolate reductase: KD050_20290.
* Naringenin <=> Naringenin 7-O-beta-D-glucoside. Naringenin 7-O-beta-D-glucoside + H2O <=> Naringenin + beta-D-Glucose (R13081, EC 3.2.1.21). Catalysed by beta-glucosidase: KD050_04665.
* (2S)-3-Sulfolactaldehyde <=> (S)-3-Sulfolactate. (2S)-3-Sulfolactaldehyde + NAD+ + H2O <=> (S)-3-Sulfolactate + NADH + H+ (R11677, EC 1.2.1.97). Catalysed by 3-sulfolactaldehyde dehydrogenase: KD050_04745.
* L-2,4-Diaminobutanoate <=> 1,3-Diaminopropane. L-2,4-Diaminobutanoate <=> 1,3-Diaminopropane + CO2 (R07650, EC 4.1.1.86). Catalysed by L-2,4-diaminobutyrate decarboxylase: KD050_11905.
* (S)-4-Hydroxymandelonitrile <=> Dhurrin. Dhurrin + H2O <=> (S)-4-Hydroxymandelonitrile + beta-D-Glucose (R10035, EC 3.2.1.21). Catalysed by beta-glucosidase: KD050_04665.
* Reduced FMN <=> FMN. Reduced FMN + NADP+ <=> FMN + NADPH + H+ (R05706, EC 1.5.1.38). Catalysed by FMN reductase: KD050_13950, KD050_18215; FMN reductase (NADPH): nfsA (KD050_10355).
* S-(Hydroxymethyl)glutathione <=> S-Formylglutathione. S-(Hydroxymethyl)glutathione + NAD+ <=> S-Formylglutathione + NADH + H+ (R06983, EC 1.1.1.284). Catalysed by S-(hydroxymethyl)glutathione dehydrogenase / alcohol dehydrogenase: KD050_06115, KD050_20270.
* Molybdoenzyme molybdenum cofactor <=> Guanylyl molybdenum cofactor. Molybdoenzyme molybdenum cofactor + GTP <=> Guanylyl molybdenum cofactor + Diphosphate (R11581, EC 2.7.7.77). Catalysed by molybdenum cofactor guanylyltransferase: KD050_19935.
* 5-Oxoproline <=> L-Glutamate. ATP + 5-Oxoproline + 2 H2O <=> ADP + Orthophosphate + L-Glutamate (R00251, EC 3.5.2.9). Catalysed by 5-oxoprolinase (ATP-hydrolysing) subunit A: pxpA (KD050_19770).
* Propanoate <=> Propanoyl-CoA. ATP + Propanoate + CoA <=> AMP + Diphosphate + Propanoyl-CoA (R00925, EC 6.2.1.1). Catalysed by acetyl-CoA synthetase: KD050_03450, acsA.
* Propanoate <=> Propanoyl phosphate. ATP + Propanoate <=> ADP + Propanoyl phosphate (R01353, EC 2.7.2.1). Catalysed by acetate kinase: KD050_03415.
* D-Tagatose 6-phosphate <=> D-Tagatose 1,6-bisphosphate. D-Tagatose 6-phosphate + ATP <=> D-Tagatose 1,6-bisphosphate + ADP (R03236, EC 2.7.1.11, 2.7.1.144). Catalysed by 6-phosphofructokinase 1: pfkA; tagatose 6-phosphate kinase: KD050_01320, pfkB (KD050_15455).
* D-Tagatose 1,6-bisphosphate <=> D-Glyceraldehyde 3-phosphate. D-Tagatose 1,6-bisphosphate <=> Glycerone phosphate + D-Glyceraldehyde 3-phosphate (R01069, EC 4.1.2.40). Catalysed by tagatose 1,6-diphosphate aldolase GatY/KbaY: KD050_01325, KD050_15440.
* D-Tagatose 6-phosphate <=> D-Tagatose 1,6-bisphosphate. CTP + D-Tagatose 6-phosphate <=> CDP + D-Tagatose 1,6-bisphosphate (R03237, EC 2.7.1.11). Catalysed by 6-phosphofructokinase 1: pfkA.
* D-Tagatose 6-phosphate <=> D-Tagatose 1,6-bisphosphate. UTP + D-Tagatose 6-phosphate <=> UDP + D-Tagatose 1,6-bisphosphate (R03238, EC 2.7.1.11). Catalysed by 6-phosphofructokinase 1: pfkA.
* D-Tagatose 6-phosphate <=> D-Tagatose 1,6-bisphosphate. ITP + D-Tagatose 6-phosphate <=> IDP + D-Tagatose 1,6-bisphosphate (R03239, EC 2.7.1.11). Catalysed by 6-phosphofructokinase 1: pfkA.
* myo-Inositol 4-phosphate <=> myo-Inositol. myo-Inositol 4-phosphate + H2O <=> myo-Inositol + Orthophosphate (R01186, EC 3.1.3.25). Catalysed by myo-inositol-1(or 4)-monophosphatase: KD050_16915.
* Glycerone <=> Glycerone phosphate. Phosphoenolpyruvate + Glycerone <=> Pyruvate + Glycerone phosphate (R01012, EC 2.7.1.121). Catalysed by phosphoenolpyruvate---glycerone phosphotransferase subunit DhaK: dhaK (KD050_04810); phosphoenolpyruvate---glycerone phosphotransferase subunit DhaL: dhaL (KD050_04805).
* Putrescine <=> N-Acetylputrescine. Acetyl-CoA + Putrescine <=> CoA + N-Acetylputrescine (R01154, EC 2.3.1.57). Catalysed by diamine N-acetyltransferase: KD050_11610, KD050_20545.
* 5-Hydroxy-N-formylkynurenine <=> 5-Hydroxykynurenine. 5-Hydroxy-N-formylkynurenine + H2O <=> 5-Hydroxykynurenine + Formate (R04911, EC 3.5.1.9). Catalysed by arylformamidase: kynB.
* 3,4-Dihydroxymandelaldehyde <=> 3,4-Dihydroxyphenylethyleneglycol. 3,4-Dihydroxyphenylethyleneglycol + NAD+ <=> 3,4-Dihydroxymandelaldehyde + NADH + H+ (R04880, EC 1.1.1.1). Catalysed by S-(hydroxymethyl)glutathione dehydrogenase / alcohol dehydrogenase: KD050_06115, KD050_20270.
* L-Glutamate 5-semialdehyde <=> L-Glutamate. L-Glutamate 5-semialdehyde + NAD+ + H2O <=> L-Glutamate + NADH + H+ (R00245, EC 1.2.1.88). Catalysed by 1-pyrroline-5-carboxylate dehydrogenase: pruA.
* 3'-Phosphoadenylyl sulfate <=> Adenylyl sulfate. 3'-Phosphoadenylyl sulfate + H2O <=> Adenylyl sulfate + Orthophosphate (R00508, EC 3.1.3.7). Catalysed by bifunctional oligoribonuclease and PAP phosphatase NrnA: KD050_03355.
* Lactose <=> alpha-D-Glucose + D-Galactose. Lactose + H2O <=> alpha-D-Glucose + D-Galactose (R01678, EC 3.2.1.23). Catalysed by evolved beta-galactosidase subunit alpha: KD050_01405.
* sn-Glycerol 3-phosphate <=> Glycerone phosphate. sn-Glycerol 3-phosphate + NAD+ <=> Glycerone phosphate + NADH + H+ (R00842, EC 1.1.1.94). Catalysed by glycerol-3-phosphate dehydrogenase (NAD(P)+): KD050_19355.
* sn-Glycerol 3-phosphate <=> Glycerone phosphate. sn-Glycerol 3-phosphate + NADP+ <=> Glycerone phosphate + NADPH + H+ (R00844, EC 1.1.1.94). Catalysed by glycerol-3-phosphate dehydrogenase (NAD(P)+): KD050_19355.
* sn-Glycerol 3-phosphate <=> Glycerol. ATP + Glycerol <=> ADP + sn-Glycerol 3-phosphate (R00847, EC 2.7.1.30). Catalysed by glycerol kinase: glpK (KD050_19015).
* sn-Glycerol 3-phosphate <=> Glycerone phosphate. sn-Glycerol 3-phosphate + FAD <=> Glycerone phosphate + FADH2 (R00848, EC 1.1.5.3). Catalysed by glycerol-3-phosphate dehydrogenase: KD050_19020.
* sn-Glycerol 3-phosphate <=> 1-Acyl-sn-glycerol 3-phosphate. Acyl phosphate + sn-Glycerol 3-phosphate <=> 1-Acyl-sn-glycerol 3-phosphate + Orthophosphate (R12241, EC 2.3.1.275). Catalysed by acyl phosphate:glycerol-3-phosphate acyltransferase: plsY (KD050_00545), KD050_11885, plsY (KD050_18670).
* 1,2-Diacyl-sn-glycerol <=> Phosphatidate. ATP + 1,2-Diacyl-sn-glycerol <=> ADP + Phosphatidate (R02240, EC 2.7.1.107). Catalysed by diacylglycerol kinase (ATP): KD050_06800.
* Diglucosyldiacylglycerol <=> Glycerophosphoglycoglycerolipid. Phosphatidylglycerol + Diglucosyldiacylglycerol <=> 1,2-Diacyl-sn-glycerol + Glycerophosphoglycoglycerolipid (R05081, EC 2.7.8.20). Catalysed by lipoteichoic acid synthase: KD050_02060, KD050_18280.
